A KEGG organism pathway
Organism: Pseudanabaena galeata (Prokaryotes > Bacteria > Cyanobacteriota > Pseudanabaena)
Projected from a reference pathway through KEGG orthologs, so not all of it need apply to this organism.
Only part of this genome's gene assignments is listed here.

## Reactions
Nitrogen => Ammonia. 16 ATP + Nitrogen + 8 Reduced ferredoxin + 8 H+ + 16 H2O <=> 16 Orthophosphate + 16 ADP + 8 Oxidized ferredoxin + 2 Ammonia + Hydrogen (R05185, EC 1.18.6.1). Catalysed by nitrogenase molybdenum-iron protein alpha chain: nifD (OA858_05235); nitrogenase iron protein NifH: nifH (OA858_05240); nitrogenase molybdenum-iron protein beta chain: nifK (OA858_05230).

This pathway is Nitrogen cycle - Pseudanabaena galeata.
KEGG pathway pgx01310
Class: Pathway map

This map is essentially the same as map00910 Nitrogen metabolism, but an emphasis here is how chemical compounds are transformed as a biogeochemical cycle and how different microorganisms are involved in specific transformation processes represented by KEGG module M numbers. They include: nitrogen fixation of converting atmospheric nitrogen to ammonia by diazotrophs, such as Rhizobium and Klebsiella, nitrification or oxidation of ammonia to nitrite and nitrate by denitrifying bacteria, such as Nitrosospira, denitrification or reduction of nitrate ultimately to molecular nitrogen by denitrifying bacteria, such as Pseudomonas, dissimilatory nitrate reduction from nitrate to ammonia by many bacteria including Enterobacteria, and annamox or anaerobic ammonium oxidation for conversion of nitrite and ammonium ion directly to molecular nitrogen by certain Planctomycetota. In the nitrogen cycle, eukaryotes are involved only in the energy-consuming assimilatory nitrate reduction. More details of organism groups responsible for each transformation step can be viewed from Taxonomy mapping.

## Modules complete in this genome
Nitrogen fixation, nitrogen => ammonia (M00175)
